AGORA2 Escherichia coli 94 0618: Valine, leucine, and isoleucine metabolism
Organism: Escherichia coli 94 0618
32 reactions and 37 genes.

reaction | equation | compartment | EC | gene rule | PMID
ACOADH2: acyl-CoA dehydrogenase (Isobutiryl-CoA) | 2 isobutyryl-CoA(4-) + O2 -> 2 2-Methylprop-2-enoyl-CoA + 2 H2O | cytosol | 1.3.8.1 | BD84_RS23070 | -
ALAM: (2S)-alpha-Leucine 2,3-aminomutase | L-leucine <-> (3R)-beta-Leucine | cytosol | - | BD84_RS10745 | -
DHAD1: dihydroxy-acid dehydratase (2,3-dihydroxy-3-methylbutanoate) | (R)-2,3-Dihydroxy-3-methylbutanoate -> 3-methyl-2-oxobutanoate + H2O | cytosol | 4.2.1.9 | 1005405.3.4655.peg | -
3MOBS: 3-methyl-2-oxobutanoate synthase | 3-Carboxy-3-hydroxy-4-methylpentanoate + CoA + H+ <-> 3-methyl-2-oxobutanoate + Acetyl-CoA + H2O | cytosol | 2.3.3.13, 4.1.3.12 | 1005405.3.164.peg | -
VALTA: Valine Transaminase | 2-Oxoglutarate + L-valine <-> 3-methyl-2-oxobutanoate + L-glutamate | cytosol | 2.6.1.42, 2.6.1.6 | 1005405.3.4654_18.peg | -
VPAMTr: Valine-pyruvate aminotransferase, reversible | Pyruvate + L-valine <-> 3-methyl-2-oxobutanoate + L-alanine | cytosol | 2.6.1.66 | 1005405.3.4405.peg | -
ILETA: Isoleucine Transaminase | 2-Oxoglutarate + L-isoleucine <-> 3-methyl-2-oxopentanoate + L-glutamate | cytosol | 2.6.1.42 | 1005405.3.4654_18.peg | -
OIVD3: 2-oxoisovalerate dehydrogenase (acylating; 3-methyl-2-oxopentanoate) | 3-methyl-2-oxopentanoate + CoA + NAD+ -> 2-methylbutanoyl-CoA(4-) + CO2 + NADH | cytosol | 1.2.1.25 | - | -
ACOAD20: (S)-2-methylbutanoyl-CoA:oxygen 2,3-oxidoreductase | 2 2-methylbutanoyl-CoA(4-) + O2 -> 2 2-methylcrotonoyl-CoA(4-) + 2 H2O | cytosol | 1.3.8.1 | BD84_RS23070 | -
LEUTA: Leucine Transaminase | 2-Oxoglutarate + L-leucine <-> 4-methyl-2-oxopentanoate + L-glutamate | cytosol | 2.6.1.42, 2.6.1.6, 2.6.1.67 | 1005405.3.4654_18.peg | -
OIVD1r: 2-oxoisovalerate dehydrogenase (acylating; 4-methyl-2-oxopentaoate) | 4-methyl-2-oxopentanoate + CoA + NAD+ <-> CO2 + Isovaleryl-CoA + NADH | cytosol | 1.2.1.25 | - | -
HIBD: 3 hydroxyisobutyrate dehydrogenase | 3-hydroxy-2-methylpropanoate + NAD+ -> 2-methyl-3-oxopropanoate + H+ + NADH | cytosol | 1.1.1.31 | BD84_RS10385 or BD84_RS02745 | -
IPMD2: (2R,3S)-3-methylmalate:NAD+ oxidoreductase | D-erythro-3-Methylmalate + NAD+ -> 2-Oxobutanoate + CO2 + NADH | cytosol | - | 1005405.3.163.peg | -
ACHBPL: (S)-2-Aceto-2-hydroxybutanoate pyruvate-lyase (carboxylating) | 2-Oxobutanoate + Hydroxy ethyl Thiamin diphosphate <-> (S)-2-Aceto-2-hydroxybutanoate + Thiamine diphosphate | cytosol | 2.2.1.6 | 1005405.3.168_6.peg or 1005405.3.169_7.peg or 1005405.3.4560_7.peg or 1005405.3.4561_6.peg or 1005405.3.4652_6.peg or 1005405.3.4653_7.peg | -
2AHBUTI: (S)-2-Aceto-2-hydroxybutanoate isomerase | (S)-2-Aceto-2-hydroxybutanoate <-> (R)-3-Hydroxy-3-methyl-2-oxopentanoate | cytosol | 1.1.1.86, 5.4.99.3 | (WP_001301798.1 or BD84_RS03100) or (BD84_RS03100 or WP_001301798.1) | -
23DHMPO: (R)-2,3-Dihydroxy-3-methylpentanoate:NADP+ oxidoreductase | (R)-2,3-Dihydroxy-3-methylpentanoate + NADP+ <-> (R)-3-Hydroxy-3-methyl-2-oxopentanoate + H+ + NADPH | cytosol | 1.1.1.86 | (BD84_RS03100 or WP_001301798.1) or (BD84_RS03100 or WP_001301798.1) | -
KARA2: ketol-acid reductoisomerase (2-Acetolactate) | (S)-2-Aceto-2-hydroxybutanoate + H+ + NADPH <-> (R)-2,3-Dihydroxy-3-methylpentanoate + NADP+ | cytosol | 1.1.1.86 | 1005405.3.4658.peg | -
DHAD2: Dihydroxy-acid dehydratase (2,3-dihydroxy-3-methylpentanoate) | (R)-2,3-Dihydroxy-3-methylpentanoate -> 3-methyl-2-oxopentanoate + H2O | cytosol | 4.2.1.9 | 1005405.3.4655.peg | -
ACLS_a: pyruvatethiamin diphosphate acetaldehydetransferase | H+ + Pyruvate + Thiamine diphosphate -> CO2 + Hydroxy ethyl Thiamin diphosphate | cytosol | 2.2.1.6 | ((BD84_RS03565 or BD84_RS23895 or BD84_RS03130) and (BD84_RS03125 or BD84_RS03570 or WP_001301948.1 or BD84_RS23890)) or (WP_000003820.1 or BD84_RS23730) or (WP_000751612.1 or WP_000168421.1) | -
ACLS_b: 2-Acetolactate pyruvate-lyase (carboxylating) | (S)-2-Acetolactate + Thiamine diphosphate <-> Hydroxy ethyl Thiamin diphosphate + Pyruvate | cytosol | 2.2.1.6 | 1005405.3.168_6.peg or 1005405.3.169_7.peg or 1005405.3.4560_7.peg or 1005405.3.4561_6.peg or 1005405.3.4652_6.peg or 1005405.3.4653_7.peg | -
ACLS: acetolactate synthase | H+ + 2 Pyruvate -> (S)-2-Acetolactate + CO2 | cytosol | 2.2.1.6 | WP_000168421.1 or WP_000751612.1 | -
ALACI: (S)-2-Acetolactate isomerase | (S)-2-Acetolactate <-> 2-Oxo-3-hydroxyisovalerate | cytosol | 5.4.99.3, 1.1.1.86 | 1005405.3.4658.peg | -
KARA3: ketol-acid reductoisomerase (2,3-dihydroxy-3-methylbutanoate) | (R)-2,3-Dihydroxy-3-methylbutanoate + NADP+ <-> 2-Oxo-3-hydroxyisovalerate + H+ + NADPH | cytosol | 1.1.1.86 | 1005405.3.4658.peg | -
KARA1: ketol-acid reductoisomerase (2,3-dihydroxy-3-methylbutanoate) | (R)-2,3-Dihydroxy-3-methylbutanoate + NADP+ <-> (S)-2-Acetolactate + H+ + NADPH | cytosol | 1.1.1.86 | 1005405.3.4658.peg | -
LPAMS: Lipoamide synthase | S-Acetyldihydrolipoamide + Thiamine diphosphate -> Hydroxy ethyl Thiamin diphosphate + lipoamide | cytosol | 1.2.4.1 | WP_000003820.1 or BD84_RS23730 | -
IPMDr: 3-isopropylmalate dehydrogenase (EC 1.1.1.85) | 3-Carboxy-2-hydroxy-4-methylpentanoate + NAD+ <-> 3-Carboxy-4-methyl-2-oxopentanoate + H+ + NADH | cytosol | 1.1.1.85 | 1005405.3.163.peg | -
OMCDC: 2-Oxo-4-methyl-3-carboxypentanoate decarboxylation | 3-Carboxy-4-methyl-2-oxopentanoate + H+ -> 4-methyl-2-oxopentanoate + CO2 | cytosol | 1.1.1.85 | - | -
IPPMIa: 3-isopropylmalate dehydratase | 3-Carboxy-2-hydroxy-4-methylpentanoate <-> 2-Isopropylmaleate + H2O | cytosol | 4.2.1.33 | 1005405.3.161_16.peg or 1005405.3.162_15.peg | -
IPPMIb: 2-isopropylmalate hydratase | 2-Isopropylmaleate + H2O <-> 3-Carboxy-3-hydroxy-4-methylpentanoate | cytosol | 4.2.1.33 | 1005405.3.161_16.peg or 1005405.3.162_15.peg | -
MACCOAT: 2-Methylacetyl-CoA thiolase | 2-methylacetoacetyl-CoA(4-) + CoA -> Acetyl-CoA + Propanoyl-CoA | cytosol | 2.3.1.16 | WP_000438736.1 or BD84_RS10380 or WP_000531969.1 or BD84_RS02750 | -
MMCD: Methylmalonyl Coenzyme A Decarboxylase | H+ + (S)-methylmalonyl-CoA(5-) -> CO2 + Propanoyl-CoA | cytosol | 4.1.1.9 | BD84_RS07525 or WP_000122080.1 | -
MMCOAHL: (2R,3S)-2-methylmalyl-CoA hydro-lyase (2-methylfumaryl-CoA-forming) | L-erythro-3-Methylmalyl-CoA <-> H2O + H+ + Mesaconyl-CoA | cytosol | - | BD84_RS10385 or BD84_RS02745 | -

Genes: BD84_RS03100, WP_001301798.1, 1005405.3.164.peg, 1005405.3.168_6.peg, 1005405.3.169_7.peg, 1005405.3.4560_7.peg, 1005405.3.4561_6.peg, 1005405.3.4652_6.peg, 1005405.3.4653_7.peg, WP_000168421.1, WP_000751612.1, BD84_RS03565, BD84_RS23895, BD84_RS03130, BD84_RS03125, BD84_RS03570, WP_001301948.1, BD84_RS23890, WP_000003820.1, BD84_RS23730, BD84_RS23070, 1005405.3.4658.peg, BD84_RS10745, 1005405.3.4655.peg, BD84_RS10385, BD84_RS02745, 1005405.3.4654_18.peg, 1005405.3.163.peg, 1005405.3.161_16.peg, 1005405.3.162_15.peg, WP_000438736.1, BD84_RS10380, WP_000531969.1, BD84_RS02750, BD84_RS07525, WP_000122080.1, 1005405.3.4405.peg